Phosphate and sulfur in an organism or community that the file does not name
Subsystem of SRR9274844.asm1 (Gibbons-Lab/2021_microbiome_course_data), a genome-scale metabolic model of an organism or community that the file does not name. It holds 8 reactions and 3 genes.
The model file names no subsystems; reactions are grouped by the subsystem or pathway that their identifiers have in BiGG, VMH, KEGG or MetaCyc, so a group may be only a fragment of its pathway.

1. FMN dependent monooxygenase  ethanesulfonate
   Ethanesulfonate + Flavin mononucleotide reduced C17H21N4O9P + O2 => Acetaldehyde + FMN C17H19N4O9P + H2O + H+ + Sulfite  (cytosol)
   Genes: k141_959_27

2. Sulfite reductase  NADPH2, EC 1.8.1.2
   3 H2O + Hydrogen sulfide + 3 NADP+ <=> 5 H+ + 3 NADPH + Sulfite  (cytosol)
   Genes: k141_874_50 or k141_874_51

3. FMN dependent monooxygenase  butanesulfonate
   Butanesulfonate + Flavin mononucleotide reduced C17H21N4O9P + O2 => Butanal + FMN C17H19N4O9P + H2O + H+ + Sulfite  (cytosol)
   Genes: k141_959_27

4. FMN dependent monooxygenase  hexanesulfonate
   Flavin mononucleotide reduced C17H21N4O9P + Hexanesulfonate + O2 => FMN C17H19N4O9P + H2O + H+ + Hexanal + Sulfite  (cytosol)
   Genes: k141_959_27

5. FMN dependent monooxygenase  taurine
   Flavin mononucleotide reduced C17H21N4O9P + O2 + Taurine => Aminoacetaldehyde C2H5NO + FMN C17H19N4O9P + H2O + H+ + Sulfite  (cytosol)
   Genes: k141_959_27

6. FMN dependent monooxygenase  sulfoacetate
   Flavin mononucleotide reduced C17H21N4O9P + O2 + Sulfoacetate => FMN C17H19N4O9P + Glyoxylate + H2O + H+ + Sulfite  (cytosol)
   Genes: k141_959_27

7. FMN dependent monooxygenase  isethionate
   Flavin mononucleotide reduced C17H21N4O9P + Isethionate + O2 => FMN C17H19N4O9P + Glycolaldehyde + H2O + H+ + Sulfite  (cytosol)
   Genes: k141_959_27

8. FmnRD dependent monooxygenase  methanesulfonate
   Flavin mononucleotide reduced C17H21N4O9P + Methanesulfonate + O2 => Formaldehyde + FMN C17H19N4O9P + H2O + H+ + Sulfite  (cytosol)
   Genes: k141_959_27